Lipoic acid metabolism in Homo sapiens
Subsystem of Generic genome-scale metabolic model of Homo sapiens (QuantitativeBiology/ai-hackathon-humangem), a genome-scale metabolic model of Homo sapiens. It holds 5 reactions and 11 genes.

reaction | equation | compartment | EC | gene rule | PMID
MAR06397: dihydrolipoamide dehydrogenase (lipoic acid) | H+ + lipoic acid + NADH <-> dihydrolipoate + NAD+ | cytosol | 1.8.1.4 | DLD | -
MAR06404: protein N6-(dihydrolipoyl)lysine:NAD+ oxidoreductase | [protein]-N6-(lipoyl)lysine + H+ + NADH <-> [protein]-N6-(dihydrolipoyl)lysine + NAD+ | mitochondria | 1.8.1.4 | DLD | -
MAR20168: lipoyl transfer from H protein to E2 (LIPT1) | [protein]-N6-(lipoyl)lysine + NH3 -> lipoamide + [glycine cleavage system H protein]-L-lysine | mitochondria | 2.3.1.200 | LIPT1 | 29987032
MAR06402: octanoyl-[acp]:protein N6-octanoyltransferase | octanoyl-[ACP] + [glycine cleavage system H protein]-L-lysine -> [protein]-N6-(octanoyl)lysine + mitoACP | mitochondria | 2.3.1.181 | NDUFAB1 and GCSH and LIPT2 | 24777537, 28757203
MAR06403: lipoyl synthase | [protein]-N6-(octanoyl)lysine + 3 H+ + NADPH + 2 SAM + 4Fe4S iron-sulfur cluster -> [protein]-N6-(dihydrolipoyl)lysine + 2 5-deoxyadenosine + 4 Fe2+ + 2 H2S + 2 methionine + NADP+ | mitochondria | 2.8.1.8 | (LIAS and FDX1 and GCSH and FDXR and ISCA1) or (LIAS and FDX1 and GCSH and FDXR and ISCA2) or (LIAS and FDX1 and GCSH and FDXR and NFU1) | 24777537, 31493409, 36281303, 37453661

Genes: DLD, NDUFAB1, GCSH, LIPT2, LIAS, FDX1, FDXR, ISCA1, ISCA2, NFU1, LIPT1